One subsystem of AGORA2 Staphylococcus aureus A8117, a genome-scale metabolic model of Staphylococcus aureus A8117, version 2.01: 5 reactions and 3 genes.

1. beta-fructofuranosidase, EC 3.2.1.26
   H2O + Sucrose 6-phosphate => D-Fructose + D-Glucose 6-phosphate  (cytosol)

2. Alpha-Glucosidase, EC 3.2.1.20
   H2O + Maltose => 2 D-glucose  (cytosol)
   Genes: SGAG_RS06105

3. maltose-6-phosphate hydrolase, EC 3.2.1.122
   H2O + Maltose 6-phosphate => D-Glucose 6-phosphate + D-glucose  (cytosol)

4. maltose O-acetyltransferase, EC 2.3.1.79
   Acetyl-CoA + Maltose <=> Acetyl-maltose + CoA  (cytosol)
   Genes: SGAG_RS15425

5. trehalose-6-phosphate hydrolase, EC 3.2.1.93
   H2O + alpha,alpha-Trehalose 6-phosphate => D-Glucose 6-phosphate + D-glucose  (cytosol)
   Genes: SGAG_RS09030

Subsystem: Starch and sucrose metabolism